output_orthofinder_from_HS (PaulineGHG/aucomana): factor 430 biosynthesis
Organism: an organism or community that the file does not name
3 reactions and 1 gene.

1. siroheme synthase
   S-adenosyl-L-methionine + uroporphyrinogen-III => H+ + S-adenosyl-L-homocysteine + precorrin-1  (cytosol)
   Genes: EC042_3630

2. siroheme synthase
   S-adenosyl-L-methionine + precorrin-1 => S-adenosyl-L-homocysteine + precorrin-2  (cytosol)
   Genes: EC042_3630

3. siroheme synthase
   NAD+ + precorrin-2 => 2 H+ + sirohydrochlorin + NADH  (cytosol)
   Genes: EC042_3630